Organism: Mus musculus
Category: Metabolic

## Summary
A triglyceride (TG, triacylglycerol, TAG, or triacylglyceride) is an ester derived from glycerol and three fatty acids. Triglycerides are the main constituents of body fat in humans and other animals, as well as vegetable fat. They are also present in the blood to enable the bidirectional transference of adipose fat and blood glucose from the liver, and are a major component of human skin oils (Wikipedia). De novo biosynthesis of triglycerides is also known as the phosphatidic acid pathway, and it is mainly associated with the liver and adipose tissue. All membrane-localized enzymes are coloured dark green in the image. First, dihydroxyacetone phosphate (or glycerone phosphate) from glycolysis is used by the cytosolic enzyme glycerol-3-phosphate dehydrogenase [NAD(+)] to synthesize sn-glycerol 3-phosphate. Second, the mitochondrial outer membrane enzyme glycerol-3-phosphate acyltransferase esterifies an acyl-group to the sn-1 position of sn-glycerol 3-phosphate to form 1-acyl-sn-glycerol 3-phosphate (lysophosphatidic acid or LPA). The next three steps are localized to the endoplasmic reticulum membrane. The enzyme 1-acyl-sn-glycerol-3-phosphate acyltransferase converts LPA into phosphatidic acid (1,2-diacyl-sn-glycerol 3-phosphate) by esterifying an acyl-group to the sn-2 position of the glycerol backbone. Next, magnesium-dependent phosphatidate phosphatase catalyzes the conversion of phosphatidic acid into diacylglycerol. Last, the enzyme diacylglycerol O-acyltransferase synthesizes triacylglycerol from diacylglycerol and a fatty acyl-CoA.

## Proteins
Diacylglycerol O-acyltransferase 1 (Dgat1, Q9Z2A7); Glycerol-3-phosphate acyltransferase 1, mitochondrial (Gpam, Q61586); Phosphatidate phosphatase LPIN1 (Lpin1, Q91ZP3); 1-acyl-sn-glycerol-3-phosphate acyltransferase beta (Agpat2, Q8K3K7); Glycerol-3-phosphate dehydrogenase [NAD(+)], cytoplasmic (Gpd1, P13707)

## Metabolites
Coenzyme A; DG(18:0/18:1(9Z)/0:0); Dihydroxyacetone phosphate; Eicosadienoyl-CoA; Glycerol 3-phosphate; Hydrogen Ion; LPA(18:0/0:0); NAD; NADH; Oleoyl-CoA; PA(18:0/18:1(9Z)); Phosphate; Stearoyl-CoA; TG(18:0/18:1(9Z)/20:2(11Z,14Z)); Water

## Reactions
1. NADH + Dihydroxyacetone phosphate + Hydrogen Ion => NAD + Glycerol 3-phosphate; catalyst: Glycerol-3-phosphate dehydrogenase [NAD(+)], cytoplasmic (Gpd1)
2. Stearoyl-CoA + Glycerol 3-phosphate => Coenzyme A + LPA(18:0/0:0); catalyst: Glycerol-3-phosphate acyltransferase 1, mitochondrial (Gpam)
3. Transport: LPA(18:0/0:0) [Mitochondrial Outer Membrane] => LPA(18:0/0:0) [Endoplasmic Reticulum Membrane]
4. LPA(18:0/0:0) + Oleoyl-CoA => Coenzyme A + PA(18:0/18:1(9Z)); catalyst: 1-acyl-sn-glycerol-3-phosphate acyltransferase beta (Agpat2)
5. Water + PA(18:0/18:1(9Z)) => DG(18:0/18:1(9Z)/0:0) + Phosphate; catalyst: Phosphatidate phosphatase LPIN1 (Lpin1)
6. DG(18:0/18:1(9Z)/0:0) + Eicosadienoyl-CoA => Coenzyme A + TG(18:0/18:1(9Z)/20:2(11Z,14Z)); catalyst: Diacylglycerol O-acyltransferase 1 (Dgat1)

## Linked pathways
Glycolysis via Dihydroxyacetone phosphate

Pathway: De Novo Triacylglycerol Biosynthesis TG(18:0/18:1(9Z)/20:2(11Z,14Z)) (SMP0065851, PW066861)